One subsystem of Rectum.out.p_ctg.gfa.seq.fa.len.circular.fa.058 (ParkinsonLab/ChickenGIT_modeling), a genome-scale metabolic model of an organism or community that the file does not name: 7 reactions and 1 gene.

1. Phenyllactate:NAD+ oxidoreductase, EC 1.1.1.110, 1.1.1.222
   NAD + PLCT ⇌ H+ + NADH + Phenylpyruvate  (cytosol)
   Genes: Rectum_out_p_ctg_gfa_seq_fa_len_circular_532582_533565

2. Phenyllactate:NADP+ oxidoreductase, EC 1.1.1.110, 1.1.1.222
   NADP + PLCT ⇌ H+ + NADPH + Phenylpyruvate  (cytosol)
   Genes: Rectum_out_p_ctg_gfa_seq_fa_len_circular_532582_533565

3. Indolelactate:NAD+ oxidoreductase, EC 1.1.1.110, 1.1.1.222
   NAD + Indolelactate ⇌ H+ + NADH + Indolepyruvate  (cytosol)
   Genes: Rectum_out_p_ctg_gfa_seq_fa_len_circular_532582_533565

4. 4-hydroxyphenyllactate:NAD+ oxidoreductase, EC 1.1.1.110, 1.1.1.222
   NAD + HPL ⇌ H+ + NADH + p-hydroxyphenylpyruvate  (cytosol)
   Genes: Rectum_out_p_ctg_gfa_seq_fa_len_circular_532582_533565

5. (R)-3-(4-hydroxyphenyl)lactate:NAD+ 2-oxidoreductase, EC 1.1.1.110, 1.1.1.222
   NAD + (R)-3-(4-Hydroxyphenyl)lactate ⇌ H+ + NADH + p-hydroxyphenylpyruvate  (cytosol)
   Genes: Rectum_out_p_ctg_gfa_seq_fa_len_circular_532582_533565

6. 4-Hydroxyphenyllactate:NADP+ oxidoreductase, EC 1.1.1.110, 1.1.1.222
   NADP + HPL ⇌ H+ + NADPH + p-hydroxyphenylpyruvate  (cytosol)
   Genes: Rectum_out_p_ctg_gfa_seq_fa_len_circular_532582_533565

7. (R)-3-(4-hydroxyphenyl)lactate:NADP+ 2-oxidoreductase, EC 1.1.1.110, 1.1.1.222
   NADP + (R)-3-(4-Hydroxyphenyl)lactate ⇌ H+ + NADPH + p-hydroxyphenylpyruvate  (cytosol)
   Genes: Rectum_out_p_ctg_gfa_seq_fa_len_circular_532582_533565

Subsystem: L-phenylalanine degradation VI (Stickland reaction)